Energy Metabolism in an organism or community that the file does not name
Subsystem of SRR9206270.asm1 (Gibbons-Lab/2021_microbiome_course_data), a genome-scale metabolic model of an organism or community that the file does not name. It holds 4 reactions and 3 genes.
The model file names no subsystems; reactions are grouped by the subsystem or pathway that their identifiers have in BiGG, VMH, KEGG or MetaCyc, so a group may be only a fragment of its pathway.

reaction | equation | compartment | EC | gene rule | PMID
Cytochrome-c oxidase (2 protons translocated) periplasm | 2 Ferrocytochrome C [cytosol] + 4 H+ [cytosol] + 0.5 O2 [cytosol] -> 2 Ferricytochrome c [cytosol] + H2O [cytosol] + 2 H+ [periplasm] | several | 1.9.3.1 | - | -
Cytochrome b Cytochrome c electron transfer | Ferricytochrome c + Ferrocytochrome c C42H53FeN8O6S2 <-> Ferricytochrome b + Ferrocytochrome C | cytosol | - | k141_12_50 | -
Cytochrome b Menaquinone oxidoreductase | 2 Ferricytochrome b [cytosol] + Menaquinol 8 [cytosol] -> 2 Ferrocytochrome c C42H53FeN8O6S2 [cytosol] + 2 H+ [periplasm] + Menaquinone 8 [cytosol] | several | - | - | -
Menaquinone:FAD oxidoreductase | Flavin adenine dinucleotide reduced + Menaquinone 8 -> Flavin adenine dinucleotide oxidized + Menaquinol 8 | cytosol | - | k141_19_58 or (k141_19_58 and k141_19_59) | -